Pathway: Biosynthesis of amino acids - Neisseria arctica
KEGG pathway naw01230
Organism: Neisseria arctica (Prokaryotes > Bacteria > Betaproteobacteria > Neisseria)
The steps and any description are KEGG's general ones. This genome's genes are matched to them by orthology.
Class: Pathway map

This map presents a modular architecture of the biosynthesis pathways of twenty amino acids, which may be viewed as consisting of the core part and its extensions. The core part is the KEGG module for conversion of three-carbon compounds from glyceraldehyde-3P to pyruvate, together with the pathways around serine and glycine. This KEGG module is the most conserved one in the KEGG MODULE database and is found in almost all the completely sequenced genomes. The extensions are the pathways containing the reaction modules RM001, RM033, RM032, and RM002 for biosynthesis of branched-chain amino acids (left) and basic amino acids (bottom), and the pathways for biosynthesis of histidine and aromatic amino acids (top right). It is interesting to note that the so-called essential amino acids that cannot be synthesized in human and other organisms generally appear in these extensions. Furthermore, the bottom extension of basic amino acids appears to be most divergent containing multiple pathways for lysine biosynthesis and multiple gene sets for arginine biosynthesis.

Valine/isoleucine biosynthesis, pyruvate => valine / 2-oxobutanoate => isoleucine (module M00019, complete in this genome):
(1) Pyruvate => (S)-2-Acetolactate. (S)-2-Acetolactate + CO2 <=> 2 Pyruvate (R00226, EC 2.2.1.6). Catalysed by acetolactate synthase I/II/III large subunit: ilvB (LVJ86_09055); acetolactate synthase I/III small subunit: ilvN (LVJ86_09050).
(2) (S)-2-Acetolactate <=> 3-Hydroxy-3-methyl-2-oxobutanoic acid (R05071, EC 1.1.1.86). Catalysed by ketol-acid reductoisomerase: ilvC (LVJ86_09045).
(3) 3-Hydroxy-3-methyl-2-oxobutanoic acid => (R)-2,3-Dihydroxy-3-methylbutanoate. (R)-2,3-Dihydroxy-3-methylbutanoate + NADP+ <=> 3-Hydroxy-3-methyl-2-oxobutanoic acid + NADPH + H+ (R04440, EC 1.1.1.86). Catalysed by ketol-acid reductoisomerase: ilvC.
- Alternative to steps 2-3: (S)-2-Acetolactate => (R)-2,3-Dihydroxy-3-methylbutanoate. (R)-2,3-Dihydroxy-3-methylbutanoate + NADP+ <=> (S)-2-Acetolactate + NADPH + H+ (R04439, EC 1.1.1.86). Catalysed by ketol-acid reductoisomerase: ilvC.
(4) (R)-2,3-Dihydroxy-3-methylbutanoate => 3-Methyl-2-oxobutanoic acid. (R)-2,3-Dihydroxy-3-methylbutanoate <=> 3-Methyl-2-oxobutanoic acid + H2O (R04441, EC 4.2.1.9). Catalysed by dihydroxy-acid dehydratase: ilvD (LVJ86_07700).
(5) 3-Methyl-2-oxobutanoic acid <=> L-Valine. L-Valine + 2-Oxoglutarate <=> 3-Methyl-2-oxobutanoic acid + L-Glutamate (R01214, EC 2.6.1.42). Catalysed by branched-chain amino acid aminotransferase: LVJ86_08535.
(6) New starting compound: 2-Oxobutanoate => (S)-2-Aceto-2-hydroxybutanoate. Pyruvate + 2-Oxobutanoate <=> (S)-2-Aceto-2-hydroxybutanoate + CO2 (R08648, EC 2.2.1.6). Catalysed by acetolactate synthase I/II/III large subunit: ilvB; acetolactate synthase I/III small subunit: ilvN.
(7) (S)-2-Aceto-2-hydroxybutanoate <=> (R)-3-Hydroxy-3-methyl-2-oxopentanoate (R05069, EC 1.1.1.86). Catalysed by ketol-acid reductoisomerase: ilvC.
(8) (R)-3-Hydroxy-3-methyl-2-oxopentanoate => (R)-2,3-Dihydroxy-3-methylpentanoate. (R)-2,3-Dihydroxy-3-methylpentanoate + NADP+ <=> (R)-3-Hydroxy-3-methyl-2-oxopentanoate + NADPH + H+ (R05068, EC 1.1.1.86). Catalysed by ketol-acid reductoisomerase: ilvC.
(9) (R)-2,3-Dihydroxy-3-methylpentanoate => (S)-3-Methyl-2-oxopentanoic acid. (R)-2,3-Dihydroxy-3-methylpentanoate <=> (S)-3-Methyl-2-oxopentanoic acid + H2O (R05070, EC 4.2.1.9). Catalysed by dihydroxy-acid dehydratase: ilvD.
(10) (S)-3-Methyl-2-oxopentanoic acid <=> L-Isoleucine. L-Isoleucine + 2-Oxoglutarate <=> (S)-3-Methyl-2-oxopentanoic acid + L-Glutamate (R02199, EC 2.6.1.42). Catalysed by branched-chain amino acid aminotransferase: LVJ86_08535.

Lysine biosynthesis, succinyl-DAP pathway, aspartate => lysine (module M00016, complete in this genome):
(1) L-Aspartate => 4-Phospho-L-aspartate. ATP + L-Aspartate <=> ADP + 4-Phospho-L-aspartate (R00480, EC 2.7.2.4). Catalysed by aspartate kinase: LVJ86_09400.
(2) 4-Phospho-L-aspartate => L-Aspartate 4-semialdehyde. L-Aspartate 4-semialdehyde + Orthophosphate + NADP+ <=> 4-Phospho-L-aspartate + NADPH + H+ (R02291, EC 1.2.1.11). Catalysed by aspartate-semialdehyde dehydrogenase: asd (LVJ86_09700).
(3) L-Aspartate 4-semialdehyde => (2S,4S)-4-Hydroxy-2,3,4,5-tetrahydrodipicolinate. L-Aspartate 4-semialdehyde + Pyruvate <=> (2S,4S)-4-Hydroxy-2,3,4,5-tetrahydrodipicolinate + H2O (R10147, EC 4.3.3.7). Catalysed by 4-hydroxy-tetrahydrodipicolinate synthase: dapA (LVJ86_08140).
(4) (2S,4S)-4-Hydroxy-2,3,4,5-tetrahydrodipicolinate => 2,3,4,5-Tetrahydrodipicolinate. 2,3,4,5-Tetrahydrodipicolinate + NAD+ + H2O <=> (2S,4S)-4-Hydroxy-2,3,4,5-tetrahydrodipicolinate + NADH + H+ (R04198, EC 1.17.1.8). Catalysed by 4-hydroxy-tetrahydrodipicolinate reductase: dapB (LVJ86_00930). Alternatively: 2,3,4,5-Tetrahydrodipicolinate + NADP+ + H2O <=> (2S,4S)-4-Hydroxy-2,3,4,5-tetrahydrodipicolinate + NADPH + H+ (R04199, EC 1.17.1.8). Catalysed by 4-hydroxy-tetrahydrodipicolinate reductase: dapB.
(5) 2,3,4,5-Tetrahydrodipicolinate => N-Succinyl-2-L-amino-6-oxoheptanedioate. Succinyl-CoA + 2,3,4,5-Tetrahydrodipicolinate + H2O <=> CoA + N-Succinyl-2-L-amino-6-oxoheptanedioate (R04365, EC 2.3.1.117). Catalysed by 2,3,4,5-tetrahydropyridine-2,6-dicarboxylate N-succinyltransferase: dapD (LVJ86_00950).
(6) N-Succinyl-2-L-amino-6-oxoheptanedioate => N-Succinyl-LL-2,6-diaminoheptanedioate. N-Succinyl-LL-2,6-diaminoheptanedioate + 2-Oxoglutarate <=> N-Succinyl-2-L-amino-6-oxoheptanedioate + L-Glutamate (R04475, EC 2.6.1.17). Catalysed by acetylornithine/N-succinyldiaminopimelate aminotransferase: LVJ86_06865; N-succinyldiaminopimelate aminotransferase: dapC (LVJ86_02275).
(7) N-Succinyl-LL-2,6-diaminoheptanedioate => LL-2,6-Diaminoheptanedioate. N-Succinyl-LL-2,6-diaminoheptanedioate + H2O <=> Succinate + LL-2,6-Diaminoheptanedioate (R02734, EC 3.5.1.18). Catalysed by succinyl-diaminopimelate desuccinylase: dapE (LVJ86_07730).
(8) LL-2,6-Diaminoheptanedioate <=> meso-2,6-Diaminoheptanedioate (R02735, EC 5.1.1.7). Catalysed by diaminopimelate epimerase: dapF (LVJ86_07575).
(9) meso-2,6-Diaminoheptanedioate => L-Lysine. meso-2,6-Diaminoheptanedioate <=> L-Lysine + CO2 (R00451, EC 4.1.1.20). Catalysed by diaminopimelate decarboxylase: lysA (LVJ86_10775).

Shikimate pathway, phosphoenolpyruvate + erythrose-4P => chorismate (module M00022, complete in this genome):
(1) Phosphoenolpyruvate + D-Erythrose 4-phosphate => 2-Dehydro-3-deoxy-D-arabino-heptonate 7-phosphate. Phosphoenolpyruvate + D-Erythrose 4-phosphate + H2O <=> 2-Dehydro-3-deoxy-D-arabino-heptonate 7-phosphate + Orthophosphate (R01826, EC 2.5.1.54). Catalysed by 3-deoxy-7-phosphoheptulonate synthase: aroG (LVJ86_10750).
(2) 2-Dehydro-3-deoxy-D-arabino-heptonate 7-phosphate => 3-Dehydroquinate. 2-Dehydro-3-deoxy-D-arabino-heptonate 7-phosphate <=> 3-Dehydroquinate + Orthophosphate (R03083, EC 4.2.3.4). Catalysed by 3-dehydroquinate synthase: aroB (LVJ86_02235).
(3) 3-Dehydroquinate => 3-Dehydroshikimate. 3-Dehydroquinate <=> 3-Dehydroshikimate + H2O (R03084, EC 4.2.1.10). Catalysed by 3-dehydroquinate dehydratase I: aroD (LVJ86_08435).
(4) 3-Dehydroshikimate => Shikimate. Shikimate + NADP+ <=> 3-Dehydroshikimate + NADPH + H+ (R02413, EC 1.1.1.25). Catalysed by shikimate dehydrogenase: aroE (LVJ86_00920).
(5) Shikimate => Shikimate 3-phosphate. ATP + Shikimate <=> ADP + Shikimate 3-phosphate (R02412, EC 2.7.1.71). Catalysed by shikimate kinase: LVJ86_02240.
(6) Shikimate 3-phosphate => 5-O-(1-Carboxyvinyl)-3-phosphoshikimate. Phosphoenolpyruvate + Shikimate 3-phosphate <=> Orthophosphate + 5-O-(1-Carboxyvinyl)-3-phosphoshikimate (R03460, EC 2.5.1.19). Catalysed by 3-phosphoshikimate 1-carboxyvinyltransferase: aroA (LVJ86_04705).
(7) 5-O-(1-Carboxyvinyl)-3-phosphoshikimate => Chorismate. 5-O-(1-Carboxyvinyl)-3-phosphoshikimate <=> Chorismate + Orthophosphate (R01714, EC 4.2.3.5). Catalysed by chorismate synthase: aroC (LVJ86_07515).

Histidine biosynthesis, PRPP => histidine (module M00026, complete in this genome):
(1) 5-Phospho-alpha-D-ribose 1-diphosphate => 1-(5-Phospho-D-ribosyl)-ATP. 1-(5-Phospho-D-ribosyl)-ATP + Diphosphate <=> ATP + 5-Phospho-alpha-D-ribose 1-diphosphate (R01071, EC 2.4.2.17). Catalysed by ATP phosphoribosyltransferase: hisG (LVJ86_01980); ATP phosphoribosyltransferase regulatory subunit: LVJ86_04855.
(2) 1-(5-Phospho-D-ribosyl)-ATP => Phosphoribosyl-AMP. 1-(5-Phospho-D-ribosyl)-ATP + H2O <=> Phosphoribosyl-AMP + Diphosphate (R04035, EC 3.6.1.31). Catalysed by phosphoribosyl-ATP pyrophosphohydrolase: LVJ86_08705.
(3) Phosphoribosyl-AMP => 5-(5-Phospho-D-ribosylaminoformimino)-1-(5-phosphoribosyl)-imidazole-4-carboxamide. Phosphoribosyl-AMP + H2O <=> 5-(5-Phospho-D-ribosylaminoformimino)-1-(5-phosphoribosyl)-imidazole-4-carboxamide (R04037, EC 3.5.4.19). Catalysed by phosphoribosyl-AMP cyclohydrolase: hisI (LVJ86_08710).
(4) 5-(5-Phospho-D-ribosylaminoformimino)-1-(5-phosphoribosyl)-imidazole-4-carboxamide <=> N-(5'-Phospho-D-1'-ribulosylformimino)-5-amino-1-(5''-phospho-D-ribosyl)-4-imidazolecarboxamide (R04640, EC 5.3.1.16). Catalysed by phosphoribosylformimino-5-aminoimidazole carboxamide ribotide isomerase: hisA (LVJ86_08735).
(5) N-(5'-Phospho-D-1'-ribulosylformimino)-5-amino-1-(5''-phospho-D-ribosyl)-4-imidazolecarboxamide => D-erythro-1-(Imidazol-4-yl)glycerol 3-phosphate. N-(5'-Phospho-D-1'-ribulosylformimino)-5-amino-1-(5''-phospho-D-ribosyl)-4-imidazolecarboxamide + L-Glutamine <=> D-erythro-1-(Imidazol-4-yl)glycerol 3-phosphate + 1-(5'-Phosphoribosyl)-5-amino-4-imidazolecarboxamide + L-Glutamate (R04558, EC 4.3.2.10). Catalysed by imidazole glycerol-phosphate synthase subunit HisF: hisF (LVJ86_08725); imidazole glycerol-phosphate synthase subunit HisH: hisH (LVJ86_08740).
(6) D-erythro-1-(Imidazol-4-yl)glycerol 3-phosphate => 3-(Imidazol-4-yl)-2-oxopropyl phosphate. D-erythro-1-(Imidazol-4-yl)glycerol 3-phosphate <=> 3-(Imidazol-4-yl)-2-oxopropyl phosphate + H2O (R03457, EC 4.2.1.19). Catalysed by imidazoleglycerol-phosphate dehydratase: hisB (LVJ86_08770).
(7) 3-(Imidazol-4-yl)-2-oxopropyl phosphate => L-Histidinol phosphate. L-Histidinol phosphate + 2-Oxoglutarate <=> 3-(Imidazol-4-yl)-2-oxopropyl phosphate + L-Glutamate (R03243, EC 2.6.1.9). Catalysed by histidinol-phosphate aminotransferase: hisC (LVJ86_08775).
(8) L-Histidinol phosphate => L-Histidinol. Reaction R03013. No gene is listed for this step.
(9) L-Histidinol => L-Histidinal. L-Histidinol + NAD+ <=> L-Histidinal + NADH + H+ (R03012, EC 1.1.1.23). Catalysed by histidinol dehydrogenase: hisD (LVJ86_01965).
(10) L-Histidinal => L-Histidine. L-Histidinal + H2O + NAD+ <=> L-Histidine + NADH + H+ (R01163, EC 1.1.1.23). Catalysed by histidinol dehydrogenase: hisD.

Tryptophan biosynthesis, chorismate => tryptophan (module M00023, complete in this genome):
(1) Chorismate => Anthranilate. Chorismate + Ammonia <=> Anthranilate + Pyruvate + H2O (R00985, EC 4.1.3.27). Catalysed by anthranilate synthase component I: trpE (LVJ86_04980); anthranilate synthase component II: LVJ86_07255. Alternatively: Chorismate + L-Glutamine <=> Anthranilate + Pyruvate + L-Glutamate (R00986, EC 4.1.3.27). Catalysed by anthranilate synthase component I: trpE; anthranilate synthase component II: LVJ86_07255.
(2) Anthranilate => N-(5-Phospho-D-ribosyl)anthranilate. N-(5-Phospho-D-ribosyl)anthranilate + Diphosphate <=> Anthranilate + 5-Phospho-alpha-D-ribose 1-diphosphate (R01073, EC 2.4.2.18). Catalysed by anthranilate phosphoribosyltransferase: trpD (LVJ86_07260).
(3) N-(5-Phospho-D-ribosyl)anthranilate <=> 1-(2-Carboxyphenylamino)-1-deoxy-D-ribulose 5-phosphate (R03509, EC 5.3.1.24). Catalysed by phosphoribosylanthranilate isomerase: LVJ86_07115.
(4) 1-(2-Carboxyphenylamino)-1-deoxy-D-ribulose 5-phosphate => Indoleglycerol phosphate. 1-(2-Carboxyphenylamino)-1-deoxy-D-ribulose 5-phosphate <=> Indoleglycerol phosphate + CO2 + H2O (R03508, EC 4.1.1.48). Catalysed by indole-3-glycerol phosphate synthase: trpC (LVJ86_01080).
(5) Indoleglycerol phosphate => L-Tryptophan. L-Serine + Indoleglycerol phosphate <=> L-Tryptophan + D-Glyceraldehyde 3-phosphate + H2O (R02722, EC 4.2.1.20). Catalysed by tryptophan synthase alpha chain: trpA (LVJ86_08970); tryptophan synthase beta chain: trpB (LVJ86_07110), trpB (LVJ86_09425).

Ornithine biosynthesis, glutamate => ornithine (module M00028, complete in this genome):
(1) L-Glutamate => N-Acetyl-L-glutamate. Acetyl-CoA + L-Glutamate <=> CoA + N-Acetyl-L-glutamate (R00259, EC 2.3.1.1). Catalysed by glutamate N-acetyltransferase / amino-acid N-acetyltransferase: argJ (LVJ86_01170); amino-acid N-acetyltransferase: argA (LVJ86_02430).
(2) N-Acetyl-L-glutamate => N-Acetyl-L-glutamate 5-phosphate. ATP + N-Acetyl-L-glutamate <=> ADP + N-Acetyl-L-glutamate 5-phosphate (R02649, EC 2.7.2.8). Catalysed by acetylglutamate kinase: argB (LVJ86_06645).
(3) N-Acetyl-L-glutamate 5-phosphate => N-Acetyl-L-glutamate 5-semialdehyde. N-Acetyl-L-glutamate 5-semialdehyde + Orthophosphate + NADP+ <=> N-Acetyl-L-glutamate 5-phosphate + NADPH + H+ (R03443, EC 1.2.1.38). Catalysed by N-acetyl-gamma-glutamyl-phosphate reductase: argC (LVJ86_08940).
(4) N-Acetyl-L-glutamate 5-semialdehyde => N-Acetylornithine. N-Acetylornithine + 2-Oxoglutarate <=> N-Acetyl-L-glutamate 5-semialdehyde + L-Glutamate (R02283, EC 2.6.1.11). Catalysed by acetylornithine/N-succinyldiaminopimelate aminotransferase: LVJ86_06865.
(5) N-Acetylornithine => L-Ornithine. N-Acetylornithine + H2O <=> Acetate + L-Ornithine (R00669, EC 3.5.1.16). Catalysed by acetylornithine deacetylase: argE (LVJ86_00990). Alternatively: N-Acetylornithine + L-Glutamate <=> L-Ornithine + N-Acetyl-L-glutamate (R02282, EC 2.3.1.35). Catalysed by glutamate N-acetyltransferase / amino-acid N-acetyltransferase: argJ.

Glycolysis, core module involving three-carbon compounds (module M00002, complete in this genome):
(1) Glycerone phosphate <=> D-Glyceraldehyde 3-phosphate. D-Glyceraldehyde 3-phosphate <=> Glycerone phosphate (R01015, EC 5.3.1.1). Catalysed by triosephosphate isomerase (TIM): tpiA (LVJ86_09010).
(2) D-Glyceraldehyde 3-phosphate <=> 3-Phospho-D-glyceroyl phosphate. D-Glyceraldehyde 3-phosphate + Orthophosphate + NAD+ <=> 3-Phospho-D-glyceroyl phosphate + NADH + H+ (R01061, EC 1.2.1.12). Catalysed by glyceraldehyde 3-phosphate dehydrogenase (phosphorylating): gap (LVJ86_00020), gap (LVJ86_02890).
(3) 3-Phospho-D-glyceroyl phosphate <=> 3-Phospho-D-glycerate. ATP + 3-Phospho-D-glycerate <=> ADP + 3-Phospho-D-glyceroyl phosphate (R01512, EC 2.7.2.3). Catalysed by phosphoglycerate kinase: LVJ86_10040.
(4) 3-Phospho-D-glycerate <=> 2-Phospho-D-glycerate. 2-Phospho-D-glycerate <=> 3-Phospho-D-glycerate (R01518, EC 5.4.2.11). Catalysed by 2,3-bisphosphoglycerate-dependent phosphoglycerate mutase: LVJ86_10245.
(5) 2-Phospho-D-glycerate <=> Phosphoenolpyruvate. 2-Phospho-D-glycerate <=> Phosphoenolpyruvate + H2O (R00658, EC 4.2.1.11). Catalysed by enolase 1/2/3: eno (LVJ86_02225).
(6) Phosphoenolpyruvate => Pyruvate. ATP + Pyruvate <=> ADP + Phosphoenolpyruvate (R00200, EC 2.7.1.40). Catalysed by pyruvate kinase: pyk (LVJ86_00980).

Threonine biosynthesis, aspartate => homoserine => threonine (module M00018, complete in this genome):
(1) L-Aspartate => 4-Phospho-L-aspartate. Reaction R00480 (LVJ86_09400), as in step 1 of module M00016.
(2) 4-Phospho-L-aspartate => L-Aspartate 4-semialdehyde. Reaction R02291 (asd), as in step 2 of module M00016.
(3) L-Aspartate 4-semialdehyde => L-Homoserine. L-Homoserine + NAD+ <=> L-Aspartate 4-semialdehyde + NADH + H+ (R01773, EC 1.1.1.3). Catalysed by homoserine dehydrogenase: LVJ86_04950. Alternatively: L-Homoserine + NADP+ <=> L-Aspartate 4-semialdehyde + NADPH + H+ (R01775, EC 1.1.1.3). Catalysed by homoserine dehydrogenase: LVJ86_04950.
(4) L-Homoserine => O-Phospho-L-homoserine. ATP + L-Homoserine <=> ADP + O-Phospho-L-homoserine (R01771, EC 2.7.1.39). Catalysed by homoserine kinase type II: thrB (LVJ86_08895).
(5) O-Phospho-L-homoserine => L-Threonine. O-Phospho-L-homoserine + H2O <=> L-Threonine + Orthophosphate (R01466, EC 4.2.3.1). Catalysed by threonine synthase: thrC (LVJ86_07970).

Pentose phosphate pathway, non-oxidative phase, fructose-6P => ribose-5P (module M00007, complete in this genome):
(1) D-Fructose 6-phosphate + D-Glyceraldehyde 3-phosphate <=> D-Erythrose 4-phosphate + D-Xylulose 5-phosphate (R01067, EC 2.2.1.1). Catalysed by transketolase: tkt (LVJ86_08270).
(2) D-Erythrose 4-phosphate + D-Fructose 6-phosphate <=> Sedoheptulose 7-phosphate + D-Glyceraldehyde 3-phosphate. Sedoheptulose 7-phosphate + D-Glyceraldehyde 3-phosphate <=> D-Erythrose 4-phosphate + D-Fructose 6-phosphate (R08575, EC 2.2.1.2). Catalysed by transaldolase: tal (LVJ86_01740).
(3) Sedoheptulose 7-phosphate + D-Glyceraldehyde 3-phosphate <=> D-Ribose 5-phosphate + D-Xylulose 5-phosphate (R01641, EC 2.2.1.1). Catalysed by transketolase: tkt.
(4) D-Xylulose 5-phosphate <=> D-Ribulose 5-phosphate. D-Ribulose 5-phosphate <=> D-Xylulose 5-phosphate (R01529, EC 5.1.3.1). Catalysed by ribulose-phosphate 3-epimerase: rpe (LVJ86_04125).
(5) D-Ribulose 5-phosphate <=> D-Ribose 5-phosphate. D-Ribose 5-phosphate <=> D-Ribulose 5-phosphate (R01056, EC 5.3.1.6). Catalysed by ribose 5-phosphate isomerase A: rpiA (LVJ86_02920).

Phenylalanine biosynthesis, chorismate => phenylpyruvate => phenylalanine (module M00024, complete in this genome):
(1) Chorismate <=> Prephenate (R01715, EC 5.4.99.5). Catalysed by chorismate mutase / prephenate dehydratase: pheA (LVJ86_07835).
(2) Prephenate => Phenylpyruvate. Prephenate <=> Phenylpyruvate + H2O + CO2 (R01373, EC 4.2.1.51). Catalysed by chorismate mutase / prephenate dehydratase: pheA.
(3) Phenylpyruvate => L-Phenylalanine. L-Phenylalanine + 2-Oxoglutarate <=> Phenylpyruvate + L-Glutamate (R00694, EC 2.6.1.1, 2.6.1.57, 2.6.1.9). Catalysed by aspartate aminotransferase: LVJ86_06615; histidinol-phosphate aminotransferase: hisC; aromatic-amino-acid transaminase: LVJ86_08130.

Tyrosine biosynthesis, chorismate => HPP => tyrosine (module M00025, complete in this genome):
(1) Chorismate => Prephenate. Reaction R01715 (pheA), as in step 1 of module M00024.
(2) Prephenate => 3-(4-Hydroxyphenyl)pyruvate. Prephenate + NAD+ <=> 3-(4-Hydroxyphenyl)pyruvate + CO2 + NADH + H+ (R01728, EC 1.3.1.12). Catalysed by prephenate dehydrogenase: LVJ86_08650.
(3) 3-(4-Hydroxyphenyl)pyruvate => L-Tyrosine. L-Tyrosine + 2-Oxoglutarate <=> 3-(4-Hydroxyphenyl)pyruvate + L-Glutamate (R00734, EC 2.6.1.1, 2.6.1.57, 2.6.1.9). Catalysed by aspartate aminotransferase: LVJ86_06615; histidinol-phosphate aminotransferase: hisC; aromatic-amino-acid transaminase: LVJ86_08130.

Citrate cycle, first carbon oxidation, oxaloacetate => 2-oxoglutarate (module M00010, complete in this genome):
(1) Oxaloacetate + Acetyl-CoA => Citrate. Citrate + CoA <=> Acetyl-CoA + H2O + Oxaloacetate (R00351, EC 2.3.3.1, 2.3.3.5). Catalysed by citrate synthase: gltA (LVJ86_04075); 2-methylcitrate synthase: prpC (LVJ86_01445).
(2) Citrate => Isocitrate. Citrate <=> cis-Aconitate + H2O (R01325, EC 4.2.1.3). Catalysed by aconitate hydratase 2 / 2-methylisocitrate dehydratase: acnB (LVJ86_01620). Then: Isocitrate <=> cis-Aconitate + H2O (R01900, EC 4.2.1.3). Catalysed by aconitate hydratase 2 / 2-methylisocitrate dehydratase: acnB. Alternatively: Citrate <=> Isocitrate (R01324, EC 4.2.1.3). Catalysed by aconitate hydratase 2 / 2-methylisocitrate dehydratase: acnB.
(3) Isocitrate => 2-Oxoglutarate. Isocitrate + NADP+ <=> Oxalosuccinate + NADPH + H+ (R01899, EC 1.1.1.42). Catalysed by isocitrate dehydrogenase: icd (LVJ86_06585). Then: Oxalosuccinate <=> 2-Oxoglutarate + CO2 (R00268, EC 1.1.1.42). Catalysed by isocitrate dehydrogenase: icd. Alternatively: Isocitrate + NADP+ <=> 2-Oxoglutarate + CO2 + NADPH + H+ (R00267, EC 1.1.1.42). Catalysed by isocitrate dehydrogenase: icd.

Proline biosynthesis, glutamate => proline (module M00015, complete in this genome):
(1) L-Glutamate => L-Glutamyl 5-phosphate. ATP + L-Glutamate <=> ADP + L-Glutamyl 5-phosphate (R00239, EC 2.7.2.11). Catalysed by glutamate 5-kinase: proB (LVJ86_10315).
(2) L-Glutamyl 5-phosphate => L-Glutamate 5-semialdehyde. L-Glutamate 5-semialdehyde + Orthophosphate + NADP+ <=> L-Glutamyl 5-phosphate + NADPH + H+ (R03313, EC 1.2.1.41). Catalysed by glutamate-5-semialdehyde dehydrogenase: LVJ86_09315.
(3) L-Glutamate 5-semialdehyde => (S)-1-Pyrroline-5-carboxylate. L-Glutamate 5-semialdehyde <=> (S)-1-Pyrroline-5-carboxylate + H2O (R03314). Non-enzymatic.
(4) (S)-1-Pyrroline-5-carboxylate => L-Proline. L-Proline + NADP+ <=> (S)-1-Pyrroline-5-carboxylate + NADPH + H+ (R01251, EC 1.5.1.2). Catalysed by pyrroline-5-carboxylate reductase: proC (LVJ86_10870).

Arginine biosynthesis, ornithine => arginine (module M00844, complete in this genome):
(1) Carbamoyl phosphate + L-Ornithine => L-Citrulline. Carbamoyl phosphate + L-Ornithine <=> Orthophosphate + L-Citrulline (R01398, EC 2.1.3.3). Catalysed by ornithine carbamoyltransferase: LVJ86_07735.
(2) L-Citrulline + L-Aspartate => N-(L-Arginino)succinate. ATP + L-Citrulline + L-Aspartate <=> AMP + Diphosphate + N-(L-Arginino)succinate (R01954, EC 6.3.4.5). Catalysed by argininosuccinate synthase: argG (LVJ86_02285).
(3) N-(L-Arginino)succinate => L-Arginine + Fumarate. N-(L-Arginino)succinate <=> Fumarate + L-Arginine (R01086, EC 4.3.2.1). Catalysed by argininosuccinate lyase: argH (LVJ86_07390).

Cysteine biosynthesis, serine => cysteine (module M00021, complete in this genome):
(1) L-Serine => O-Acetyl-L-serine. L-Serine + Acetyl-CoA <=> O-Acetyl-L-serine + CoA (R00586, EC 2.3.1.30). Catalysed by serine O-acetyltransferase: cysE (LVJ86_08600).
(2) O-Acetyl-L-serine + Hydrogen sulfide => L-Cysteine. O-Acetyl-L-serine + Hydrogen sulfide <=> L-Cysteine + Acetate (R00897, EC 2.5.1.47). Catalysed by cysteine synthase: cysK (LVJ86_07560).

Methionine biosynthesis, aspartate => homoserine => methionine (module M00017, partly present):
(1) L-Aspartate => 4-Phospho-L-aspartate. Reaction R00480 (LVJ86_09400), as in step 1 of module M00016.
(2) 4-Phospho-L-aspartate => L-Aspartate 4-semialdehyde. Reaction R02291 (asd), as in step 2 of module M00016.
(3) L-Aspartate 4-semialdehyde => L-Homoserine. Reaction R01773 (LVJ86_04950), as in step 3 of module M00018. Alternatively: Reaction R01775 (LVJ86_04950), as in step 3 of module M00018.
(4) L-Homoserine => O-Succinyl-L-homoserine. Succinyl-CoA + L-Homoserine <=> CoA + O-Succinyl-L-homoserine (R01777, EC 2.3.1.46). Catalysed by homoserine O-acetyltransferase/O-succinyltransferase: LVJ86_05810.
(5) O-Succinyl-L-homoserine => L-Cystathionine. O-Succinyl-L-homoserine + L-Cysteine <=> L-Cystathionine + Succinate (R03260, EC 2.5.1.48). Catalysed by cystathionine gamma-synthase: LVJ86_08385.
(6) From the product of step 3: L-Homoserine => O-Phospho-L-homoserine. Reaction R01771 (thrB), as in step 4 of module M00018.
(7) O-Phospho-L-homoserine => L-Cystathionine. Reaction R13363. No gene is listed for this step.
(8) L-Cystathionine => L-Homocysteine. Reaction R01286. No gene is listed for this step.
(9) L-Homocysteine => L-Methionine. 5-Methyltetrahydropteroyltri-L-glutamate + L-Homocysteine <=> Tetrahydropteroyltri-L-glutamate + L-Methionine (R04405, EC 2.1.1.14). Catalysed by 5-methyltetrahydropteroyltriglutamate--homocysteine methyltransferase: metE (LVJ86_10695).

Isoleucine biosynthesis, pyruvate => 2-oxobutanoate (module M00535, partly present):
(1) Pyruvate => (R)-2-Methylmalate. Reaction R07399. No gene is listed for this step.
(2) (R)-2-Methylmalate => 2-Methylmaleate. (R)-2-Methylmalate <=> 2-Methylmaleate + H2O (R03896, EC 4.2.1.35). Catalysed by 3-isopropylmalate/(R)-2-methylmalate dehydratase large subunit: leuC (LVJ86_03675); 3-isopropylmalate/(R)-2-methylmalate dehydratase small subunit: leuD (LVJ86_03660).
(3) 2-Methylmaleate => D-erythro-3-Methylmalate. 2-Methylmaleate + H2O <=> D-erythro-3-Methylmalate (R03898, EC 4.2.1.35). Catalysed by 3-isopropylmalate/(R)-2-methylmalate dehydratase large subunit: leuC; 3-isopropylmalate/(R)-2-methylmalate dehydratase small subunit: leuD.
(4) D-erythro-3-Methylmalate => 2-Oxobutanoate. 2-Oxobutanoate + CO2 + NADH + H+ <=> D-erythro-3-Methylmalate + NAD+ (R00994, EC 1.1.1.85). Catalysed by 3-isopropylmalate dehydrogenase: leuB (LVJ86_03650).

Cysteine biosynthesis, methionine => cysteine (module M00609, partly present):
(1) L-Methionine => S-Adenosyl-L-methionine. Orthophosphate + Diphosphate + S-Adenosyl-L-methionine <=> ATP + L-Methionine + H2O (R00177, EC 2.5.1.6). Catalysed by S-adenosylmethionine synthetase: metK (LVJ86_10555).
(2) S-Adenosyl-L-methionine => S-Adenosyl-L-homocysteine. Reaction R10404. No gene is listed for this step.
(3) S-Adenosyl-L-homocysteine => S-Ribosyl-L-homocysteine. S-Adenosyl-L-homocysteine + H2O <=> S-Ribosyl-L-homocysteine + Adenine (R00194, EC 3.2.2.9). Catalysed by adenosylhomocysteine nucleosidase: mtnN (LVJ86_08440).
(4) S-Ribosyl-L-homocysteine => L-Homocysteine. S-Ribosyl-L-homocysteine <=> (S)-4,5-Dihydroxypentane-2,3-dione + L-Homocysteine (R01291, EC 4.4.1.21). Catalysed by S-ribosylhomocysteine lyase: luxS (LVJ86_00310).
(5) L-Homocysteine => L-Cystathionine. Reaction R10305. No gene is listed for this step.
(6) L-Cystathionine => L-Cysteine. Reaction R01001. No gene is listed for this step.

Serine biosynthesis, glycerate-3P => serine (module M00020, partly present):
(1) 3-Phospho-D-glycerate <=> 3-Phosphonooxypyruvate. Reaction R01513. No gene is listed for this step.
(2) 3-Phosphonooxypyruvate <=> O-Phospho-L-serine. O-Phospho-L-serine + 2-Oxoglutarate <=> 3-Phosphonooxypyruvate + L-Glutamate (R04173, EC 2.6.1.52). Catalysed by phosphoserine aminotransferase: serC (LVJ86_01910).
(3) O-Phospho-L-serine => L-Serine. O-Phospho-L-serine + H2O <=> L-Serine + Orthophosphate (R00582, EC 3.1.3.3). Catalysed by phosphoserine phosphatase: serB (LVJ86_01860).

Further reactions:
- N-Acetyl-L-citrulline => L-Citrulline. N-Acetyl-L-citrulline + H2O <=> Acetate + L-Citrulline (R09107, EC 3.5.1.16). Catalysed by acetylornithine deacetylase: argE.
- L-Threonine => 2-Oxobutanoate. L-Threonine <=> 2-Oxobutanoate + Ammonia (R00996, EC 4.3.1.19). Catalysed by threonine dehydratase: ilvA (LVJ86_07530).
- D-Fructose 1,6-bisphosphate <=> D-Glyceraldehyde 3-phosphate. D-Fructose 1,6-bisphosphate <=> Glycerone phosphate + D-Glyceraldehyde 3-phosphate (R01068, EC 4.1.2.13). Catalysed by fructose-bisphosphate aldolase, class II: fba (LVJ86_09690).
- Prephenate => L-Arogenate. Oxaloacetate + L-Arogenate <=> L-Aspartate + Prephenate (R01731, EC 2.6.1.57). Catalysed by aromatic-amino-acid transaminase: LVJ86_08130.
- L-Arogenate => L-Phenylalanine. L-Arogenate <=> L-Phenylalanine + H2O + CO2 (R00691, EC 4.2.1.51). Catalysed by chorismate mutase / prephenate dehydratase: pheA.
- D-Ribose 5-phosphate => 5-Phospho-alpha-D-ribose 1-diphosphate. ATP + D-Ribose 5-phosphate <=> AMP + 5-Phospho-alpha-D-ribose 1-diphosphate (R01049, EC 2.7.6.1). Catalysed by ribose-phosphate pyrophosphokinase: LVJ86_08200.
- 3-Methyl-2-oxobutanoic acid => alpha-Isopropylmalate. alpha-Isopropylmalate + CoA <=> Acetyl-CoA + 3-Methyl-2-oxobutanoic acid + H2O (R01213, EC 2.3.3.13). Catalysed by 2-isopropylmalate synthase: LVJ86_09115.
- alpha-Isopropylmalate => (2R,3S)-3-Isopropylmalate. (2R,3S)-3-Isopropylmalate <=> alpha-Isopropylmalate (R10170, EC 4.2.1.33). Catalysed by 3-isopropylmalate/(R)-2-methylmalate dehydratase large subunit: leuC; 3-isopropylmalate/(R)-2-methylmalate dehydratase small subunit: leuD.
- (2R,3S)-3-Isopropylmalate => 4-Methyl-2-oxopentanoate. (2R,3S)-3-Isopropylmalate + NAD+ <=> 4-Methyl-2-oxopentanoate + CO2 + NADH + H+ (R10052, EC 1.1.1.85). Catalysed by 3-isopropylmalate dehydrogenase: leuB.
- L-Aspartate <=> Oxaloacetate. L-Aspartate + 2-Oxoglutarate <=> Oxaloacetate + L-Glutamate (R00355, EC 2.6.1.1). Catalysed by aspartate aminotransferase: LVJ86_06615.
- L-Glutamate => L-Glutamine. ATP + L-Glutamate + Ammonia <=> ADP + Orthophosphate + L-Glutamine (R00253, EC 6.3.1.2). Catalysed by glutamine synthetase: glnA (LVJ86_00915).
- L-Glutamine => L-Glutamate. 2 L-Glutamate + NADP+ <=> L-Glutamine + 2-Oxoglutarate + NADPH + H+ (R00114, EC 1.4.1.13). Catalysed by glutamate synthase (NADPH) large chain: gltB (LVJ86_04130); glutamate synthase (NADPH) small chain: LVJ86_04140.
- L-Threonine <=> Glycine. L-Threonine <=> Glycine + Acetaldehyde (R00751, EC 4.1.2.48). Catalysed by threonine aldolase: LVJ86_05675.
- Glycine <=> L-Serine. 5,10-Methylenetetrahydrofolate + Glycine + H2O <=> Tetrahydrofolate + L-Serine (R00945, EC 2.1.2.1). Catalysed by glycine hydroxymethyltransferase: LVJ86_06240.
- L-Serine => Pyruvate. L-Serine <=> Pyruvate + Ammonia (R00220, EC 4.3.1.17, 4.3.1.19). Catalysed by L-serine dehydratase: LVJ86_10445; threonine dehydratase: ilvA.
- (S)-1-Pyrroline-5-carboxylate => L-Proline. L-Proline + NAD+ <=> (S)-1-Pyrroline-5-carboxylate + NADH + H+ (R01248, EC 1.5.1.2). Catalysed by pyrroline-5-carboxylate reductase: proC.
- O-Phospho-L-serine => L-Cysteine. O-Phospho-L-serine + Hydrogen sulfide <=> L-Cysteine + Orthophosphate (R07274, EC 2.5.1.47). Catalysed by cysteine synthase: cysK.
- L-Histidinol => L-Histidine. L-Histidinol + 2 NAD+ + H2O <=> L-Histidine + 2 NADH + 2 H+ (R01158, EC 1.1.1.23). Catalysed by histidinol dehydrogenase: hisD.
- L-Leucine <=> 4-Methyl-2-oxopentanoate. L-Leucine + 2-Oxoglutarate <=> 4-Methyl-2-oxopentanoate + L-Glutamate (R01090, EC 2.6.1.42). Catalysed by branched-chain amino acid aminotransferase: LVJ86_08535.

Modules complete in this genome:
- Valine/isoleucine biosynthesis, pyruvate => valine / 2-oxobutanoate => isoleucine (M00019)
- Cysteine biosynthesis, serine => cysteine (M00021)
- Shikimate pathway, phosphoenolpyruvate + erythrose-4P => chorismate (M00022)
- Tryptophan biosynthesis, chorismate => tryptophan (M00023)
- Phenylalanine biosynthesis, chorismate => phenylpyruvate => phenylalanine (M00024)
- Tyrosine biosynthesis, chorismate => HPP => tyrosine (M00025)
- Histidine biosynthesis, PRPP => histidine (M00026)
- Ornithine biosynthesis, glutamate => ornithine (M00028)
- Citrate cycle, first carbon oxidation, oxaloacetate => 2-oxoglutarate (M00010)
- Glycolysis, core module involving three-carbon compounds (M00002)
- PRPP biosynthesis, ribose-5P => PRPP (M00005)
- Pentose phosphate pathway, non-oxidative phase, fructose-6P => ribose-5P (M00007)
- Proline biosynthesis, glutamate => proline (M00015)
- Lysine biosynthesis, succinyl-DAP pathway, aspartate => lysine (M00016)
- Threonine biosynthesis, aspartate => homoserine => threonine (M00018)
- Isoleucine biosynthesis, threonine => 2-oxobutanoate => isoleucine (M00570)
- Leucine biosynthesis, 2-oxoisovalerate => 2-oxoisocaproate (M00432)
- Arginine biosynthesis, ornithine => arginine (M00844)
